Alanine and Aspartate Metabolism in Anaerococcus obesiensis ph10
Subsystem of EMBL GEMs Anaerococcus obesiensis ph10, a genome-scale metabolic model of Anaerococcus obesiensis ph10. It holds 4 reactions and 4 genes.
The model file names no subsystems; reactions are grouped by the subsystem or pathway that their identifiers have in BiGG, VMH, KEGG or MetaCyc, so a group may be only a fragment of its pathway.

- L-Aspartate + ATP + L-Glutamine + H2O -> AMP + L-Asparagine + L-Glutamate + H+ + Diphosphate in the cytosol. Asparagine synthase (glutamine-hydrolysing) (EC 6.3.5.4), encoded by WP_019118725.1.
- 2-Oxoglutarate + L-Aspartate <-> L-Glutamate + Oxaloacetate in the cytosol. Aspartate transaminase (EC 2.6.1.1), encoded by WP_019118318.1.
- L-Aspartate + ATP + Ammonium -> AMP + L-Asparagine + H+ + Diphosphate in the cytosol. Asparagine synthetase (EC 6.3.1.1), encoded by WP_019118093.1.
- L-Aspartate -> Fumarate + Ammonium in the cytosol. L-aspartase (EC 4.3.1.1), encoded by WP_019118333.1.

Genes: WP_019118725.1, WP_019118093.1, WP_019118333.1, WP_019118318.1